De Novo Triacylglycerol Biosynthesis TG(24:0/14:1(9Z)/20:4(5Z,8Z,11Z,14Z)) (SMP0020230, PW021105)

Organism: Homo sapiens
Category: Metabolic

Summary:
A triglyceride (TG, triacylglycerol, TAG, or triacylglyceride) is an ester derived from glycerol and three fatty acids. Triglycerides are the main constituents of body fat in humans and other animals, as well as vegetable fat. They are also present in the blood to enable the bidirectional transference of adipose fat and blood glucose from the liver, and are a major component of human skin oils. (Wikipedia) De novo biosynthesis of triglycerides is also known as the phosphatidic acid pathway, and it is mainly associated with the liver and adipose tissue. All membrane-localized enzymes are coloured dark green in the image. First, dihydroxyacetone phosphate (or glycerone phosphate) from glycolysis is used by the cytosolic enzyme glycerol-3-phosphate dehydrogenase [NAD(+)] to synthesize sn-glycerol 3-phosphate. Second, the mitochondrial outer membrane enzyme glycerol-3-phosphate acyltransferase esterifies an acyl-group to the sn-1 position of sn-glycerol 3-phosphate to form 1-acyl-sn-glycerol 3-phosphate (lysophosphatidic acid or LPA). The next three steps are localized to the endoplasmic reticulum membrane. The enzyme 1-acyl-sn-glycerol-3-phosphate acyltransferase converts LPA into phosphatidic acid (1,2-diacyl-sn-glycerol 3-phosphate) by esterifying an acyl-group to the sn-2 position of the glycerol backbone. Next, magnesium-dependent phosphatidate phosphatase catalyzes the conversion of phosphatidic acid into diacylglycerol. Last, the enzyme diacylglycerol O-acyltransferase synthesizes triacylglycerol from diacylglycerol and a fatty acyl-CoA.

Reactions:
1. NADH + Dihydroxyacetone phosphate + Hydrogen Ion => NAD + Glycerol 3-phosphate; enzyme: Glycerol-3-phosphate dehydrogenase [NAD(+)], cytoplasmic (GPD1)
2. Tetracosanoyl-CoA + Glycerol 3-phosphate => Coenzyme A + LPA(24:0/0:0); enzyme: Glycerol-3-phosphate acyltransferase 1, mitochondrial (GPAM)
3. Myristoleoyl-CoA + LPA(24:0/0:0) => Coenzyme A + PA(24:0/14:1(9Z)); enzyme: 1-acyl-sn-glycerol-3-phosphate acyltransferase alpha (AGPAT1)
4. Water + PA(24:0/14:1(9Z)) => DG(24:0/14:1(9Z)/0:0) + Phosphate; enzyme: Phosphatidate phosphatase LPIN1 (LPIN1)
5. Arachidonyl-CoA + DG(24:0/14:1(9Z)/0:0) => Coenzyme A + TG(24:0/14:1(9Z)/20:4(5Z,8Z,11Z,14Z)); enzyme: Diacylglycerol O-acyltransferase 1 (DGAT1)

Linked pathways:
Glycolysis via Dihydroxyacetone phosphate

Proteins:
Glycerol-3-phosphate acyltransferase 1, mitochondrial (GPAM, Q9HCL2); Glycerol-3-phosphate dehydrogenase [NAD(+)], cytoplasmic (GPD1, P21695); 1-acyl-sn-glycerol-3-phosphate acyltransferase alpha (AGPAT1, Q99943); Diacylglycerol O-acyltransferase 1 (DGAT1, O75907); Phosphatidate phosphatase LPIN1 (LPIN1, Q14693)

Metabolites:
Arachidonyl-CoA; Coenzyme A; DG(24:0/14:1(9Z)/0:0); Dihydroxyacetone phosphate; Glycerol 3-phosphate; Hydrogen Ion; LPA(24:0/0:0); Myristoleoyl-CoA; NAD; NADH; PA(24:0/14:1(9Z)); Phosphate; TG(24:0/14:1(9Z)/20:4(5Z,8Z,11Z,14Z)); Tetracosanoyl-CoA; Water

References:
PMID 18238778, PMID 21873652, PMID 16214399, PMID 8944226, PMID 24549054, PMID 7772607, PMID 14702039, PMID 17974005